One subsystem of Path2Models BMID000000142306, a genome-scale metabolic model of Sinorhizobium meliloti (strain SM11): 21 reactions and 35 genes.
The model assigns no subsystems; reactions are grouped by the KEGG pathway of their KEGG reaction, so a group may be only a fragment of its pathway. Arrows are two-way because the pipeline did not curate directions.

- CoA + acetoacetyl-CoA(4-) ⇌ 2 acetyl-CoA(4-) in the intracellular. Acetyl-CoA:acetyl-CoA C-acetyltransferase (EC 2.3.1.16, 2.3.1.9), encoded by SM11_chr0160 or SM11_chr0541 or SM11_chr1715 or SM11_chr3390 or SM11_pC0858 or SM11_pC1218. KEGG R00238.
- H(+) + malonyl-CoA(5-) ⇌ CO(2) + acetyl-CoA(4-) in the intracellular. malonyl-CoA carboxy-lyase (acetyl-CoA-forming) (EC 4.1.1.9), encoded by SM11_pC1665. KEGG R00233.
- CoA + 3-oxopropanoate + NAD(+) ⇌ NADH(2-) + CO(2) + acetyl-CoA(4-) in the intracellular. 3-Oxopropanoate:NAD+ oxidoreductase (decarboxylating, CoA-acetylating) (EC 1.2.1.-, 1.2.1.18, 1.2.1.27), encoded by SM11_chr0373. KEGG R00705.
- CO(2) + acetyl-CoA(4-) + NADPH ⇌ CoA + 3-oxopropanoate + NADP(+) in the intracellular. 3-Oxopropanoate:NADP+ oxidoreductase (decarboxylating, CoA-acetylating) (EC 1.2.1.-, 1.2.1.18), encoded by SM11_chr0373. KEGG R00706.
- 3-oxopropanoate + L-alanine zwitterion ⇌ beta-alanine zwitterion + pyruvate in the intracellular. L-Alanine:3-oxopropanoate aminotransferase (EC 2.6.1.18), encoded by SM11_chr2554 or SM11_chr3416 or SM11_chr2743 or SM11_pD0743. KEGG R00907.
- 3-oxopropanoate + L-glutamate ⇌ beta-alanine zwitterion + 2-oxoglutarate in the intracellular. beta-alanine:2-oxoglutarate aminotransferase (EC 2.6.1.19, 2.6.1.55), encoded by SM11_chr2743 or SM11_pD0743 or SM11_chr2554 or SM11_chr3416. KEGG R00908.
- H(+) + malonyl-CoA(5-) + NADPH ⇌ CoA + 3-oxopropanoate + NADP(+) in the intracellular. 3-oxopropanoate:NADP+ oxidoreductase (CoA-malonylating) (EC 1.2.1.-, 1.2.1.18, 1.2.1.75), encoded by SM11_chr0373. KEGG R00740.
- H(+) + malonyl-CoA(5-) + ADP + phosphate ⇌ acetyl-CoA(4-) + ATP + bicarbonate in the intracellular. Acetyl-CoA:carbon-dioxide ligase (ADP-forming) (EC 6.4.1.2), encoded by SM11_chr2254 or SM11_chr2255 or SM11_chr2844 or SM11_chr3494. KEGG R00742.
- H(+) + (S)-methylmalonyl-CoA(5-) + ADP + phosphate ⇌ ATP + bicarbonate + propionyl-CoA(4-) in the intracellular. Propanoyl-CoA:carbon-dioxide ligase (ADP-forming) (EC 6.4.1.3), encoded by SM11_pD0169 or SM11_pD0170. KEGG R01859.
- CoA + NAD(+) + (S)-methylmalonate semialdehyde ⇌ NADH(2-) + CO(2) + propionyl-CoA(4-) in the intracellular. (S)-Methylmalonate semialdehyde:NAD+ oxidoreductase (CoA-propanoylating) (EC 1.2.1.27), encoded by SM11_chr0373. KEGG R00935.
- H(+) + NADH(2-) + (R)-methylmalonyl-CoA(5-) ⇌ CoA + NAD(+) + (S)-methylmalonate semialdehyde in the intracellular. 3-Oxopropanoate:NAD+ oxidoreductase (decarboxylating, CoA-acetylating) (EC 1.2.1.18), encoded by SM11_chr0373. KEGG R03381.
- CoA + propanoyl phosphate ⇌ propionyl-CoA(4-) + phosphate in the intracellular. propanoyl-CoA:phosphate propanoyltransferase (EC 2.3.1.8, 2.3.1.n10), encoded by SM11_pC0466 or SM11_pC1357 or SM11_pD0628. KEGG R00921.
- H(+) + AMP + propionyl-CoA(4-) ⇌ CoA + propanoyl-AMP(1-) in the intracellular. Propionyladenylate:CoA propionyltransferase (EC 6.2.1.1, 6.2.1.17), encoded by SM11_chr3453 or SM11_chr2791 or SM11_chr3451. KEGG R00926.
- H(+) + ATP + propionate ⇌ diphosphate(3-) + propanoyl-AMP(1-) in the intracellular. ATP:propanoate adenylyltransferase (EC 2.8.3.1, 6.2.1.1, 6.2.1.17), encoded by SM11_chr3453 or SM11_chr2791 or SM11_chr3451. KEGG R01354.
- H2O + acryloyl-CoA(4-) ⇌ 3-hydroxypropanoyl-CoA(4-) in the intracellular. 3-Hydroxypropionyl-CoA hydro-lyase (EC 4.2.1.116, 4.2.1.17), encoded by SM11_chr0159 or SM11_chr3846 or SM11_pD0173. KEGG R03045.
- methylglyoxal + phosphate ⇌ glycerone phosphate in the intracellular. glycerone-phosphate phosphate-lyase (methylglyoxal-forming) (EC 4.2.3.3), encoded by SM11_chr3632. KEGG R01016.
- ATP + propionate ⇌ propanoyl phosphate + ADP in the intracellular. ATP:propanoate phosphotransferase (EC 2.7.2.1, 2.7.2.15), encoded by SM11_pC1356 or SM11_pD0745. KEGG R01353.
- ADP + phosphate + succinyl-CoA(5-) ⇌ CoA + succinate(2-) + ATP in the intracellular. Succinate:CoA ligase (ADP-forming) (EC 6.2.1.4, 6.2.1.5), encoded by SM11_chr3233 or SM11_chr3234. KEGG R00405.
- H(+) + CoA + succinate(2-) + GTP ⇌ GDP(2-) + phosphate + succinyl-CoA(5-) in the intracellular. Succinate:CoA ligase (GDP-forming) (EC 6.2.1.4), encoded by SM11_chr3233 or SM11_chr3234. KEGG R00432.
- succinyl-CoA(5-) ⇌ (R)-methylmalonyl-CoA(5-) in the intracellular. (R)-Methylmalonyl-CoA CoA-carbonylmutase (EC 5.4.99.2), encoded by SM11_pD0168. KEGG R00833.
- (R)-methylmalonyl-CoA(5-) ⇌ (S)-methylmalonyl-CoA(5-) in the intracellular. Methylmalonyl-CoA epimerase (EC 5.1.99.1), encoded by SM11_chr0953 or SM11_chr2292. KEGG R02765.

Genes: SM11_chr3233, SM11_chr3234, SM11_chr0160, SM11_chr0541, SM11_chr1715, SM11_chr3390, SM11_pC0858, SM11_pC1218, SM11_pD0168, SM11_chr0953, SM11_chr2292, SM11_pD0169, SM11_pD0170, SM11_chr0373, SM11_chr0159, SM11_chr3846, SM11_pD0173, SM11_pC1665, SM11_chr2554, SM11_chr3416, SM11_chr2743, SM11_pD0743, SM11_chr3632, SM11_chr2254, SM11_chr2255, SM11_chr2844, SM11_chr3494, SM11_pC0466, SM11_pC1357, SM11_pD0628, SM11_chr3453, SM11_chr2791, SM11_chr3451, SM11_pC1356, SM11_pD0745

Subsystem: Propanoate metabolism